Path2Models BMID000000140727: Purine metabolism
Organism: Aminobacterium colombiense (strain DSM 12261 / ALA-1)
83 reactions and 91 genes.
The model assigns no subsystems; reactions are grouped by the KEGG pathway of their KEGG reaction, so a group may be only a fragment of its pathway. Arrows are two-way because the pipeline did not curate directions.

1. ATP:pyruvate 2-O-phosphotransferase (MNXR4545_i), EC 2.7.1.40
   pyruvate + ATP <=> H(+) + ADP + phosphoenolpyruvate  (intracellular)
   Genes: pyk or ppsA or MetaCyc_GHQ0_757_MONOMER

2. GTP:pyruvate 2-O-phosphotransferase (MNXR59149_i), EC 2.7.1.40
   H(+) + pyruvate + GTP <=> H(+) + GDP(2-) + phosphoenolpyruvate  (intracellular)
   Genes: pyk

3. 2'-Deoxyguanosine 5'-diphosphate:oxidized-thioredoxin 2'-oxidoreductase (MNXR55888_i), EC 1.17.4.1
   thioredoxin + GDP(2-) <=> thioredoxin disulfide + H2O + dGDP  (intracellular)
   Genes: AMICO_RS00575 or MetaCyc_GHQ0_120_MONOMER

4. ATP:dGMP phosphotransferase (MNXR55214_i), EC 2.7.4.12, 2.7.4.8
   dGDP + ADP <=> ATP + dGMP(2-)  (intracellular)
   Genes: gmk

5. 2'-Deoxyguanosine 5'-monophosphate phosphohydrolase (MNXR3881_i), EC 3.1.3.2, 3.1.3.31, 3.1.3.5, 3.1.3.6, 3.6.1.11
   H2O + dGMP(2-) <=> 2'-deoxyguanosine + phosphate  (intracellular)
   Genes: surE

6. Deoxyguanosine:orthophosphate ribosyltransferase (MNXR4525_i), EC 2.4.2.1, 2.4.2.4
   guanine + 2-deoxy-alpha-D-ribose 1-phosphate(2-) <=> 2'-deoxyguanosine + phosphate  (intracellular)
   Genes: AMICO_RS05185

7. ATP:deoxyguanosine 5'-phosphotransferase (MNXR1527_i), EC 2.7.1.113, 2.7.1.74
   H(+) + dGMP(2-) + ADP <=> ATP + 2'-deoxyguanosine  (intracellular)
   Genes: surE

8. 2'-Deoxyguanosine 5'-triphosphate diphosphohydrolase (MNXR3894_i), EC 3.5.4.25, 3.6.1.-, 3.6.1.19, 3.6.1.23, 3.6.1.55, 3.6.1.56
   H2O + dGTP(3-) <=> H(+) + diphosphate(3-) + dGMP(2-)  (intracellular)
   Genes: rdgB or mazG

9. 5-phosphoribosylamine:diphosphate phospho-alpha-D-ribosyltransferase (glutamate-amidating) (MNXR55597_i), EC 2.4.2.14
   H2O + L-glutamine zwitterion + 5-phosphoribosyl diphosphate <=> diphosphate(3-) + 5-phosphonato-D-ribosylaminium(1-) + L-glutamate  (intracellular)
   Genes: purF or MetaCyc_GHQ0_1214_MONOMER

10. Xanthosine-5'-phosphate:L-glutamine amido-ligase (AMP-forming) (MNXR32727_i), EC 6.3.4.1, 6.3.5.2
   H2O + 5'-xanthylate(2-) + ATP + L-glutamine zwitterion <=> 2 H(+) + diphosphate(3-) + GMP(3-) + AMP + L-glutamate  (intracellular)
   Genes: guaA or MetaCyc_GHQ0_605_MONOMER

11. 5'-Phosphoribosylformylglycinamide:L-glutamine amido-ligase (ADP-forming) (MNXR55855_i), EC 6.3.5.3
   H2O + ATP + L-glutamine zwitterion + N(2)-formyl-N(1)-(5-phospho-D-ribosyl)glycinamide(2-) <=> H(+) + 2-(Formamido)-N1-(5-prime-phosphoribosyl)acetamidine + ADP + L-glutamate + phosphate  (intracellular)
   Genes: purS or purQ or purL or MetaCyc_GHQ0_1211_MONOMER or MetaCyc_GHQ0_1213_MONOMER or MetaCyc_GHQ0_1212_MONOMER

12. 2-(Formamido)-N1-(5-phosphoribosyl)acetamidine cyclo-ligase (ADP-forming) (MNXR55853_i), EC 6.3.3.1
   H(+) + ATP + 2-(Formamido)-N1-(5-prime-phosphoribosyl)acetamidine <=> H(+) + 5-amino-1-(5-phosphonato-D-ribosyl)imidazol-3-ium + ADP + phosphate  (intracellular)
   Genes: purM or MetaCyc_GHQ0_1215_MONOMER

13. 5-amino-1-(5-phospho-D-ribosyl)imidazole:carbon-dioxide ligase (ADP-forming) (MNXR590_i), EC 6.3.4.18
   2 H(+) + 5-carboxylatoamino-1-(5-O-phosphonato-D-ribosyl)imidazole(3-) + ADP + phosphate <=> ATP + 5-amino-1-(5-phosphonato-D-ribosyl)imidazol-3-ium + bicarbonate  (intracellular)

14. 1-(5-phospho-D-ribosyl)-5-amino-4-imidazolecarboxylate carboxy-lyase (MNXR592_i), EC 4.1.1.21
   2 H(+) + 5-amino-1-(5-phosphonato-D-ribosyl)imidazole-4-carboxylate <=> CO(2) + 5-amino-1-(5-phosphonato-D-ribosyl)imidazol-3-ium  (intracellular)
   Genes: MetaCyc_GHQ0_1219_MONOMER

15. allantoate amidinohydrolase (decarboxylating) (MNXR56553_i), EC 3.5.3.9
   2 H(+) + H2O + allantoate <=> CO(2) + NH4(+) + (S)-2-ureidoglycine  (intracellular)
   Genes: AMICO_RS05140

16. ATP:carbamate phosphotransferase (MNXR1064_i), EC 2.7.2.2
   2 H(+) + carbamoyl phosphate(2-) + ADP <=> CO(2) + NH4(+) + ATP  (intracellular)
   Genes: arcC or MetaCyc_GHQ0_204_MONOMER

17. Adenine aminohydrolase (MNXR473_i), EC 3.5.4.2
   H(+) + adenine + H2O <=> NH4(+) + hypoxanthine  (intracellular)
   Genes: ade or MetaCyc_GHQ0_767_MONOMER

18. Deoxyinosine:orthophosphate ribosyltransferase (MNXR4527_i), EC 2.4.2.1, 2.4.2.4
   hypoxanthine + 2-deoxy-alpha-D-ribose 1-phosphate(2-) <=> phosphate + 2'-deoxyinosine  (intracellular)
   Genes: AMICO_RS05185

19. IMP:diphosphate phospho-D-ribosyltransferase (MNXR55640_i), EC 2.4.2.8
   hypoxanthine + 5-phosphoribosyl diphosphate <=> diphosphate(3-) + IMP(2-)  (intracellular)
   Genes: hpt or MetaCyc_GHQ0_811_MONOMER

20. IMP:L-aspartate ligase (GDP-forming) (MNXR54990_i), EC 6.3.4.4
   H(+) + IMP(2-) + L-aspartate(1-) + GTP <=> 2 H(+) + GDP(2-) + N(6)-(1,2-dicarboxylatoethyl)-AMP(4-) + phosphate  (intracellular)
   Genes: AMICO_RS07415 or MetaCyc_GHQ0_1509_MONOMER

21. N6-(1,2-dicarboxyethyl)AMP AMP-lyase (fumarate-forming) (MNXR514_i), EC 4.3.2.2
   AMP + fumarate(2-) <=> N(6)-(1,2-dicarboxylatoethyl)-AMP(4-)  (intracellular)
   Genes: purB or MetaCyc_GHQ0_1093_MONOMER

22. ATP:GMP phosphotransferase (MNXR55568_i), EC 2.7.4.8
   H(+) + GMP(3-) + ATP <=> GDP(2-) + ADP  (intracellular)
   Genes: gmk or MetaCyc_GHQ0_1131_MONOMER

23. polyribonucleotide:phosphate guanylyltransferase (MNXR59154_i), EC 2.7.7.8
   A 3'-phosphopolynucleotide + phosphate <=> GDP(2-) + A 3'-phosphopolynucleotide  (intracellular)
   Genes: AMICO_RS03525

24. polyribonucleotide:phosphate adenylyltransferase (MNXR59152_i), EC 2.7.7.8
   A 3'-phosphopolynucleotide + phosphate <=> A 3'-phosphopolynucleotide + ADP  (intracellular)
   Genes: AMICO_RS03525

25. ATP:polynucleotide adenylyltransferase (MNXR59150_i), EC 2.7.7.19, 2.7.7.48, 2.7.7.6
   ATP + A 3'-phosphopolynucleotide <=> diphosphate(3-) + A 3'-phosphopolynucleotide  (intracellular)
   Genes: rpoB or rpoC or AMICO_RS03300

26. GTP:RNA guanylyltransferase (DNA-directed) (MNXR59156_i), EC 2.7.7.48, 2.7.7.6
   A 3'-phosphopolynucleotide + GTP <=> diphosphate(3-) + A 3'-phosphopolynucleotide  (intracellular)
   Genes: rpoB or rpoC or AMICO_RS03300

27. Deoxyadenosine 5'-triphosphate:DNA deoxynucleotidyltransferase (DNA-directed) (MNXR14582_i), EC 2.7.7.7
   diphosphate(3-) + DNA <=> dATP + DNA  (intracellular)
   Genes: dnaN or holA or dnaX or dnaE or polA

28. 2'-Deoxyadenosine 5'-triphosphate:oxydized-thioredoxin 2'-oxidoreductase (MNXR4645_i), EC 1.17.4.2
   thioredoxin + ATP <=> thioredoxin disulfide + H2O + dATP  (intracellular)
   Genes: AMICO_RS07985

29. dATP:pyruvate 2-O-phosphotransferase (MNXR59224_i), EC 2.7.1.40
   pyruvate + dATP <=> H(+) + dADP + phosphoenolpyruvate  (intracellular)
   Genes: pyk

30. 2'-Deoxyadenosine 5'-diphosphate:oxidized-thioredoxin 2'-oxidoreductase (MNXR55886_i), EC 1.17.4.1
   thioredoxin + ADP <=> thioredoxin disulfide + H2O + dADP  (intracellular)
   Genes: AMICO_RS00575

31. ATP:dAMP phosphotransferase (MNXR55198_i), EC 2.7.4.11, 2.7.4.3
   dADP + ADP <=> ATP + dAMP  (intracellular)
   Genes: AMICO_RS03265

32. 2'-Deoxyadenosine 5'-monophosphate phosphohydrolase (MNXR3879_i), EC 3.1.3.5
   H2O + dAMP <=> 2'-deoxyadenosine + phosphate  (intracellular)
   Genes: surE

33. Deoxyadenosine:orthophosphate ribosyltransferase (MNXR4523_i), EC 2.4.2.1, 2.4.2.4
   adenine + 2-deoxy-alpha-D-ribose 1-phosphate(2-) <=> 2'-deoxyadenosine + phosphate  (intracellular)
   Genes: AMICO_RS05185

34. ATP:deoxyadenosine 5'-phosphotransferase (MNXR1405_i), EC 2.7.1.74, 2.7.1.76
   H(+) + dAMP + ADP <=> ATP + 2'-deoxyadenosine  (intracellular)
   Genes: surE

35. ATP:dADP phosphotransferase (MNXR55765_i), EC 2.7.4.6
   ATP + dADP <=> dATP + ADP  (intracellular)
   Genes: pyk

36. 2'-Deoxyguanosine 5'-triphosphate:oxydized-thioredoxin 2'-oxidoreductase (MNXR4647_i), EC 1.17.4.2
   thioredoxin + GTP <=> thioredoxin disulfide + H2O + dGTP(3-)  (intracellular)
   Genes: AMICO_RS07985

37. Deoxyguanosine 5'-triphosphate:DNA deoxynucleotidyltransferase (DNA-directed) (MNXR14583_i), EC 2.7.7.7
   diphosphate(3-) + DNA <=> dGTP(3-) + DNA  (intracellular)
   Genes: dnaN or holA or dnaX or dnaE or polA

38. dGTP:pyruvate 2-O-phosphotransferase (MNXR59293_i), EC 2.7.1.40
   pyruvate + dGTP(3-) <=> H(+) + dGDP + phosphoenolpyruvate  (intracellular)
   Genes: pyk

39. ATP:dGDP phosphotransferase (MNXR55762_i), EC 2.7.4.6
   H(+) + ATP + dGDP <=> dGTP(3-) + ADP  (intracellular)
   Genes: pyk

40. AMP:diphosphate phospho-D-ribosyltransferase (MNXR54984_i), EC 2.4.2.7, 2.4.2.8
   adenine + 5-phosphoribosyl diphosphate <=> diphosphate(3-) + AMP  (intracellular)
   Genes: AMICO_RS00285

41. Xanthosine-5'-phosphate:ammonia ligase (AMP-forming) (MNXR2788_i), EC 6.3.4.1, 6.3.5.2
   2 H(+) + diphosphate(3-) + GMP(3-) + AMP <=> NH4(+) + 5'-xanthylate(2-) + ATP  (intracellular)
   Genes: guaA or MetaCyc_GHQ0_605_MONOMER

42. IMP:NAD+ oxidoreductase (MNXR3100_i), EC 1.1.1.205
   H(+) + NADH(2-) + 5'-xanthylate(2-) <=> IMP(2-) + H2O + NAD(+)  (intracellular)
   Genes: guaB or MetaCyc_GHQ0_1022_MONOMER

43. Inosine 5'-monophosphate phosphohydrolase (MNXR3873_i), EC 3.1.3.1, 3.1.3.31, 3.1.3.5
   inosine + phosphate <=> IMP(2-) + H2O  (intracellular)
   Genes: surE or MetaCyc_GHQ0_1630_MONOMER

44. Inosine 5'-triphosphate pyrophosphohydrolase (MNXR3904_i), EC 3.6.1.-, 3.6.1.19, 3.6.1.8
   H2O + ITP(3-) <=> H(+) + diphosphate(3-) + IMP(2-)  (intracellular)
   Genes: rdgB or mazG

45. IMP 1,2-hydrolase (decyclizing) (MNXR3099_i), EC 2.1.2.3, 3.5.4.10
   IMP(2-) + H2O <=> 5-formamido-1-(5-phospho-D-ribosyl)imidazole-4-carboxamide(2-)  (intracellular)
   Genes: purH or MetaCyc_GHQ0_1217_MONOMER

46. 10-Formyltetrahydrofolate:5'-phosphoribosyl-5-amino-4-imidazolecarboxamide formyltransferase (MNXR588_i), EC 2.1.2.3
   10-formyltetrahydrofolate(2-) + 5-amino-1-(5-phospho-D-ribosyl)imidazole-4-carboxamide(2-) <=> 5-formamido-1-(5-phospho-D-ribosyl)imidazole-4-carboxamide(2-) + (6S)-5,6,7,8-tetrahydrofolate  (intracellular)
   Genes: purH or purN or AMICO_RS07850 or AMICO_RS07895 or MetaCyc_GHQ0_1217_MONOMER

47. 5-formaminoimidazole-4-carboxamide-1-beta-D-ribofuranosyl 5'-monophosphate synthetase (MNXR589_i), EC 6.3.4.-
   ATP + 5-amino-1-(5-phospho-D-ribosyl)imidazole-4-carboxamide(2-) + formate <=> 5-formamido-1-(5-phospho-D-ribosyl)imidazole-4-carboxamide(2-) + ADP + phosphate  (intracellular)
   Genes: purH

48. 10-Formyltetrahydrofolate:5'-phosphoribosylglycinamide formyltransferase (MNXR2551_i), EC 2.1.2.2
   H(+) + N(2)-formyl-N(1)-(5-phospho-D-ribosyl)glycinamide(2-) + (6S)-5,6,7,8-tetrahydrofolate <=> 10-formyltetrahydrofolate(2-) + N(1)-(5-phospho-D-ribosyl)glycinamide(1-)  (intracellular)
   Genes: purN or purH or AMICO_RS07850 or AMICO_RS07895 or MetaCyc_GHQ0_1216_MONOMER

49. 5-Phospho-D-ribosylamine:glycine ligase (ADP-forming) (MNXR4421_i), EC 6.3.4.13
   H(+) + N(1)-(5-phospho-D-ribosyl)glycinamide(1-) + ADP + phosphate <=> glycine + ATP + 5-phosphonato-D-ribosylaminium(1-)  (intracellular)
   Genes: purD or MetaCyc_GHQ0_1218_MONOMER

50. 5-Formiminotetrahydrofolate:glycine N-formiminotransferase (MNXR6198_i), EC 2.1.2.4
   glycine + 5-formimidoyltetrahydrofolate(2-) <=> N-formimidoylglycine zwitterion + (6S)-5,6,7,8-tetrahydrofolate  (intracellular)
   Genes: ftcD or ftcD

51. 5'-Inosinate phosphoribohydrolase (MNXR56494_i), EC 3.2.2.12
   hypoxanthine + D-ribose 5-phosphate <=> IMP(2-) + H2O  (intracellular)
   Genes: hpt

52. XMP:pyrophosphate phosphoribosyltransferase (MNXR56050_i), EC 2.4.2.22, 2.4.2.8
   9H-xanthine + 5-phosphoribosyl diphosphate <=> diphosphate(3-) + 5'-xanthylate(2-)  (intracellular)
   Genes: hpt or gpt or MetaCyc_GHQ0_245_MONOMER

53. GMP:diphosphate 5-phospho-alpha-D-ribosyltransferase (MNXR55611_i), EC 2.4.2.22, 2.4.2.7, 2.4.2.8
   guanine + 5-phosphoribosyl diphosphate <=> diphosphate(3-) + GMP(3-)  (intracellular)
   Genes: hpt or gpt or AMICO_RS00285 or MetaCyc_GHQ0_811_MONOMER

54. Guanosine 5'-monophosphate phosphohydrolase (MNXR3882_i), EC 3.1.3.1, 3.1.3.2, 3.1.3.25, 3.1.3.31, 3.1.3.5, 3.1.3.6, 3.6.1.11
   guanosine + phosphate <=> GMP(3-) + H2O  (intracellular)
   Genes: surE or MetaCyc_GHQ0_1630_MONOMER

55. GTP diphosphohydrolase (diphosphate-forming) (MNXR3897_i), EC 3.5.4.25, 3.6.1.19, 3.6.1.55, 3.6.1.8, 3.6.1.9
   H2O + GTP <=> H(+) + diphosphate(3-) + GMP(3-)  (intracellular)
   Genes: rdgB or mazG

56. XTP pyrophosphohydrolase (MNXR3896_i), EC 3.6.1.-, 3.6.1.19
   H(+) + diphosphate(3-) + 5'-xanthylate(2-) <=> XTP(3-) + H2O  (intracellular)
   Genes: rdgB or mazG

57. 2'-Deoxyinosine-5'-triphosphate pyrophosphohydrolase (MNXR55792_i), EC 3.6.1.-, 3.6.1.19
   dITP + H2O <=> H(+) + diphosphate(3-) + dIMP  (intracellular)
   Genes: rdgB or mazG

58. 1-(5'-Phosphoribosyl)-5-amino-4-imidazolecarboxamide:pyrophosphate phosphoribosyltransferase (MNXR54985_i), EC 2.4.2.7
   5-phosphoribosyl diphosphate + 5-amino-4-imidazolecarboxyamide <=> diphosphate(3-) + 5-amino-1-(5-phospho-D-ribosyl)imidazole-4-carboxamide(2-)  (intracellular)
   Genes: AMICO_RS00285

59. 1-(5'-Phosphoribosyl)-5-amino-4-(N-succinocarboxamide)-imidazole AMP-lyase (MNXR515_i), EC 4.3.2.2
   (2S)-2-[5-amino-1-(5-O-phosphonato-beta-D-ribosyl)imidazole-4-carboxamido]succinate <=> 5-amino-1-(5-phospho-D-ribosyl)imidazole-4-carboxamide(2-) + fumarate(2-)  (intracellular)
   Genes: purB or MetaCyc_GHQ0_1093_MONOMER

60. guanosine-3',5'-bis(diphosphate) 3'-diphosphohydrolase (MNXR55843_i), EC 3.1.7.2
   H(+) + guanosine 3',5'-bis(diphosphate) + H2O <=> diphosphate(3-) + GDP(2-)  (intracellular)
   Genes: MetaCyc_GHQ0_619_MONOMER

61. ATP:GDP phosphotransferase (MNXR55757_i), EC 2.7.4.6, 2.7.4.8
   H(+) + GTP + ADP <=> ATP + GDP(2-)  (intracellular)
   Genes: pyk

62. GTP phosphohydrolase (MNXR55786_i), EC 3.6.1.15, 3.6.1.3, 3.6.1.5, 3.6.5.-, 3.6.5.1, 3.6.5.2, 3.6.5.3, 3.6.5.4, 3.6.5.5, 3.6.5.6, 3.6.5.n1
   H(+) + H2O + GTP <=> H(+) + GDP(2-) + phosphate  (intracellular)
   Genes: MetaCyc_GHQ0_1127_MONOMER

63. Xanthosine 5'-phosphate phosphohydrolase (MNXR3872_i), EC 3.1.3.5
   H2O + 5'-xanthylate(2-) <=> xanthosine + phosphate  (intracellular)
   Genes: surE or MetaCyc_GHQ0_1630_MONOMER

64. Xanthosine:orthophosphate ribosyltransferase (MNXR4528_i), EC 2.4.2.-, 2.4.2.1
   9H-xanthine + alpha-D-ribose 1-phosphate(2-) <=> xanthosine + phosphate  (intracellular)
   Genes: AMICO_RS05185 or MetaCyc_GHQ0_1058_MONOMER

65. inosine:phosphate alpha-D-ribosyltransferase (MNXR4526_i), EC 2.4.2.1, 2.4.2.15, 2.4.2.44
   hypoxanthine + alpha-D-ribose 1-phosphate(2-) <=> inosine + phosphate  (intracellular)
   Genes: AMICO_RS05185

66. ATP:D-ribose-5-phosphate diphosphotransferase (MNXR55861_i), EC 2.7.6.1
   H(+) + AMP + 5-phosphoribosyl diphosphate <=> ATP + D-ribose 5-phosphate  (intracellular)
   Genes: AMICO_RS03760 or MetaCyc_GHQ0_771_MONOMER

67. D-Ribose 1,5-phosphomutase (MNXR55844_i), EC 5.4.2.2, 5.4.2.7
   alpha-D-ribose 1-phosphate(2-) <=> D-ribose 5-phosphate  (intracellular)
   Genes: AMICO_RS02130

68. ADP-ribose ribophosphohydrolase (MNXR54983_i), EC 3.6.1.-, 3.6.1.13, 3.6.1.21, 3.6.1.53
   H2O + ADP-D-ribose <=> 2 H(+) + AMP + D-ribose 5-phosphate  (intracellular)
   Genes: AMICO_RS05195

69. 1-(5-Phosphoribosyl)-5-amino-4-carboxyimidazole:L-aspartate ligase (ADP-forming) (MNXR4425_i), EC 6.3.2.6
   H(+) + (2S)-2-[5-amino-1-(5-O-phosphonato-beta-D-ribosyl)imidazole-4-carboxamido]succinate + ADP + phosphate <=> ATP + L-aspartate(1-) + 5-amino-1-(5-phosphonato-D-ribosyl)imidazole-4-carboxylate  (intracellular)
   Genes: purC or MetaCyc_GHQ0_1210_MONOMER

70. 5-carboxyamino-1-(5-phospho-D-ribosyl)imidazole carboxymutase (MNXR591_i), EC 5.4.99.18
   5-amino-1-(5-phosphonato-D-ribosyl)imidazole-4-carboxylate <=> 5-carboxylatoamino-1-(5-O-phosphonato-D-ribosyl)imidazole(3-)  (intracellular)
   Genes: purE or MetaCyc_GHQ0_1219_MONOMER

71. ATP:AMP phosphotransferase (MNXR479_i), EC 2.7.4.3
   AMP + ATP <=> 2 ADP  (intracellular)
   Genes: AMICO_RS03265 or MetaCyc_GHQ0_671_MONOMER

72. Allantoin amidohydrolase (MNXR55024_i), EC 3.5.2.5
   H2O + Allantoin <=> H(+) + allantoate  (intracellular)
   Genes: allB

73. guanosine 3'-diphosphate 5'-triphosphate 5'-phosphohydrolase (MNXR55609_i), EC 3.6.1.11, 3.6.1.40
   2 H(+) + guanosine 3',5'-bis(diphosphate) + phosphate <=> H(+) + guanosine 3'-diphosphate 5'-triphosphate + H2O  (intracellular)
   Genes: AMICO_RS01365

74. ATP:GTP 3'-diphosphotransferase (MNXR55610_i), EC 2.7.6.5
   H(+) + AMP + guanosine 3'-diphosphate 5'-triphosphate <=> ATP + GTP  (intracellular)
   Genes: AMICO_RS03005 or MetaCyc_GHQ0_619_MONOMER

75. ATP phosphohydrolase (MNXR892_i), EC 3.6.3.6
   H2O + ATP <=> H(+) + ADP + phosphate  (intracellular)
   Genes: AMICO_RS04085 or AMICO_RS04090 or AMICO_RS04095 or AMICO_RS04100 or AMICO_RS04105 or AMICO_RS04110 or AMICO_RS04115 or AMICO_RS04120 or AMICO_RS04125 or AMICO_RS05060 or AMICO_RS05070 or AMICO_RS05075 or MetaCyc_GHQ0_380_MONOMER or MetaCyc_GHQ0_603_MONOMER or MetaCyc_GHQ0_812_MONOMER

76. ATP:ADP phosphatransferase (MNXR883_i), EC 2.4.2.12, 2.7.4.6, 3.6.4.10
   ATP + ADP <=> ATP + ADP  (intracellular)
   Genes: pyk

77. ATP:adenosine 5'-phosphotransferase (MNXR486_i), EC 2.7.1.20, 2.7.1.74
   H(+) + AMP + ADP <=> adenosine + ATP  (intracellular)
   Genes: surE

78. Adenosine 5'-monophosphate phosphohydrolase (MNXR3880_i), EC 3.1.3.1, 3.1.3.2, 3.1.3.31, 3.1.3.5, 3.1.3.6, 3.6.1.11, 3.6.1.5, 3.6.1.9
   adenosine + phosphate <=> AMP + H2O  (intracellular)
   Genes: surE or MetaCyc_GHQ0_1630_MONOMER

79. Adenosine:phosphate alpha-D-ribosyltransferase (MNXR4522_i), EC 2.4.2.1, 2.4.2.28
   adenosine + phosphate <=> adenine + alpha-D-ribose 1-phosphate(2-)  (intracellular)
   Genes: AMICO_RS05185

80. Adenosine ribohydrolase (MNXR56080_i), EC 3.2.2.1, 3.2.2.7, 3.2.2.8
   H2O + adenosine <=> adenine + beta-D-ribose  (intracellular)
   Genes: AMICO_RS05185

81. guanosine:phosphate alpha-D-ribosyltransferase (MNXR4524_i), EC 2.4.2.1, 2.4.2.15
   guanine + alpha-D-ribose 1-phosphate(2-) <=> guanosine + phosphate  (intracellular)
   Genes: AMICO_RS05185 or MetaCyc_GHQ0_1058_MONOMER

82. Carbamoyl-phosphate:oxamate carbamoyltransferase (MNXR4001_i), EC 2.1.3.5
   oxalurate + phosphate <=> carbamoyl phosphate(2-) + oxamate  (intracellular)

83. (S)-Ureidoglycolate:NADP+ oxidoreductase (MNXR6856_i), EC 1.1.1.154
   H(+) + oxalurate + NADPH <=> (-)-ureidoglycolate + NADP(+)  (intracellular)
   Genes: MetaCyc_GHQ0_1722_MONOMER